One subsystem of BO (cumbof/muODE), a genome-scale metabolic model of an organism or community that the file does not name: 4 reactions and 1 gene.

reaction | equation | compartment | EC | gene rule | PMID
3alpha,7alpha,12alpha-Trihydroxy-5beta-cholanate:NAD+ 7-oxidoreductase | NAD + Cholate => H+ + NADH + 3alpha,12alpha-Dihydroxy-7-oxo-5beta-cholanate | cytosol | 1.1.1.159 | CP012938_1_1896 | -
chenodeoxycholate dehydrogenase chenodeoxycholate dehydrogenase | NAD + Chenodiol => H+ + NADH + (3alpha,5beta)-3-hydroxy-7-oxocholan-24-oate | cytosol | 1.1.1.159 | CP012938_1_1896 | -
7-alpha hydroxysteroid dehydrogenase, NAD+ dependent, cholate specific | NAD [cytosol] + Cholate [extracellular space] => H+ [cytosol] + NADH [cytosol] + 3alpha,12alpha-Dihydroxy-7-oxo-5beta-cholanate [extracellular space] | several | 1.1.1.159 | CP012938_1_1896 | -
7-alpha hydroxysteroid dehydrogenase, NAD+ dependent | NAD [cytosol] + Chenodiol [extracellular space] => H+ [cytosol] + NADH [cytosol] + (3alpha,5beta)-3-hydroxy-7-oxocholan-24-oate [extracellular space] | several | 1.1.1.159 | CP012938_1_1896 | -

Subsystem: ursodeoxycholate biosynthesis (bacteria)